De Novo Triacylglycerol Biosynthesis TG(14:1(9Z)/18:1(9Z)/22:0) (SMP0095854, PW096877)

Organism: Drosophila melanogaster
Category: Metabolic

Reactions and transport
1. NADH + Dihydroxyacetone phosphate + Hydrogen Ion => NAD + Glycerol 3-phosphate; catalyst: Glycerol-3-phosphate dehydrogenase [NAD(+)], cytoplasmic (Gpdh)
2. Myristoleoyl-CoA + Glycerol 3-phosphate => Coenzyme A + LPA(14:1(9Z)/0:0); catalyst: BcDNA.GH07066 (mino)
3. Transport: LPA(14:1(9Z)/0:0) [Mitochondrial Outer Membrane] => LPA(14:1(9Z)/0:0) [Endoplasmic Reticulum Membrane]
4. Oleoyl-CoA + LPA(14:1(9Z)/0:0) => Coenzyme A + PA(14:1(9Z)/18:1(9Z)); catalyst: 1-acyl-sn-glycerol-3-phosphate acyltransferase (Agpat1)
5. Water + PA(14:1(9Z)/18:1(9Z)) => DG(14:1(9Z)/18:1(9Z)/0:0) + Phosphate; catalyst: Phosphatidate phosphatase (wun)
6. Docosanoyl-CoA + DG(14:1(9Z)/18:1(9Z)/0:0) => Coenzyme A + TG(14:1(9Z)/18:1(9Z)/22:0); catalyst: O-acyltransferase (CG8112)

Linked pathways
Glycolysis via Dihydroxyacetone phosphate

Proteins
Putative phosphatidate phosphatase (wun, Q9V576); BcDNA.GH07066 (mino, Q9Y137); O-acyltransferase (CG8112, Q8MYW9); 1-acyl-sn-glycerol-3-phosphate acyltransferase (Agpat1, Q9VYJ4); Glycerol-3-phosphate dehydrogenase [NAD(+)], cytoplasmic (Gpdh, Q9VML0)

Metabolites
Coenzyme A; DG(14:1(9Z)/18:1(9Z)/0:0); Dihydroxyacetone phosphate; Docosanoyl-CoA; Glycerol 3-phosphate; Hydrogen Ion; LPA(14:1(9Z)/0:0); Myristoleoyl-CoA; NAD; NADH; Oleoyl-CoA; PA(14:1(9Z)/18:1(9Z)); Phosphate; TG(14:1(9Z)/18:1(9Z)/22:0); Water

Summary
A triglyceride (TG, triacylglycerol, TAG, or triacylglyceride) is an ester derived from glycerol and three fatty acids. Triglycerides are the main constituents of body fat in humans and other animals, as well as vegetable fat (Wikipedia). De novo biosynthesis of triglycerides is also known as the phosphatidic acid pathway. All membrane-localized enzymes are coloured dark green in the image. First, dihydroxyacetone phosphate (or glycerone phosphate) from glycolysis is used by the cytoplasmic enzyme glycerol-3-phosphate dehydrogenase [NAD(+)] to synthesize sn-glycerol 3-phosphate. Second, the mitochondrial outer membrane enzyme glycerol-3-phosphate acyltransferase esterifies an acyl-group to the sn-1 position of sn-glycerol 3-phosphate to form 1-acyl-sn-glycerol 3-phosphate (lysophosphatidic acid or LPA). The next three steps are localized to the endoplasmic reticulum membrane. The enzyme 1-acyl-sn-glycerol-3-phosphate acyltransferase converts LPA into phosphatidic acid (1,2-diacyl-sn-glycerol 3-phosphate) by esterifying an acyl-group to the sn-2 position of the glycerol backbone. Next, phosphatidate phosphatase catalyzes the conversion of phosphatidic acid into diacylglycerol. Last, the enzyme diacylglycerol O-acyltransferase synthesizes triacylglycerol from diacylglycerol and a fatty acyl-CoA.

References
PMID 8944226, PMID 21676256